Amino Acid Metabolism in Corynebacterium ammoniagenes DSM 20306 DSM 20306 9 6
Subsystem of EMBL GEMs Corynebacterium ammoniagenes DSM 20306 DSM 20306 9 6, a genome-scale metabolic model of Corynebacterium ammoniagenes DSM 20306 DSM 20306 9 6. It holds 4 reactions and 4 genes.
The model file names no subsystems; reactions are grouped by the subsystem or pathway that their identifiers have in BiGG, VMH, KEGG or MetaCyc, so a group may be only a fragment of its pathway.

- L-Alanine + H2O + NAD+ -> H+ + NADH + Ammonium + Pyruvate in the cytosol. L-alanine dehydrogenase (EC 1.4.1.1), encoded by WP_040355393.1.
- Glyceraldehyde 3-phosphate + L-Glutamine + Alpha-D-Ribose 5-phosphate -> L-Glutamate + H+ + 3 H2O + Phosphate + Pyridoxal 5'-phosphate in the cytosol. Pyridoxal-5-phosphate synthase, no gene assigned.
- N2-Acetyl-L-ornithine + L-Glutamate <-> N-Acetyl-L-glutamate + Ornithine in the cytosol. Ornithine transacetylase (EC 2.3.1.35), encoded by WP_003848970.1 or WP_003849683.1.
- L-Glutamate 5-semialdehyde + H2O + NAD+ -> L-Glutamate + 2 H+ + NADH in the cytosol. PUTA3 (EC 1.2.1.88), encoded by WP_003847821.1.